Pathway: Terpenoid backbone biosynthesis - Aminobacter sp. NyZ550
KEGG pathway amio00900
Organism: Aminobacter sp. NyZ550 (Prokaryotes > Bacteria > Alphaproteobacteria > Aminobacter)
Genes are placed on KEGG's reference pathway by orthology. The organism may not use every step.
Only part of this genome's gene assignments is listed here.
Class: Metabolism > Metabolism of terpenoids and polyketides

Terpenoids, also known as isoprenoids, are a large class of natural products consisting of isoprene (C5) units. There are two biosynthetic pathways, the mevalonate pathway and the non-mevalonate pathway or the MEP/DOXP pathway, for the terpenoid building blocks: isopentenyl diphosphate (IPP) and dimethylallyl diphosphate (DMAPP). The action of prenyltransferases then generates higher-order building blocks: geranyl diphosphate (GPP), farsenyl diphosphate (FPP), and geranylgeranyl diphosphate (GGPP), which are the precursors of monoterpenoids (C10), sesquiterpenoids (C15), and diterpenoids (C20), respectively. Condensation of these building blocks gives rise to the precursors of sterols (C30) and carotenoids (C40). The MEP/DOXP pathway is absent in higher animals and fungi, but in green plants the MEP/DOXP and mevalonate pathways co-exist in separate cellular compartments. The MEP/DOXP pathway, operating in the plastids, is responsible for the formation of essential oil monoterpenes and linalyl acetate, some sesquiterpenes, diterpenes, and carotenoids and phytol. The mevalonate pathway, operating in the cytosol, gives rise to triterpenes, sterols, and most sesquiterpenes.

## Reactions
- Acetyl-CoA <=> Acetoacetyl-CoA. 2 Acetyl-CoA <=> CoA + Acetoacetyl-CoA (R00238, EC 2.3.1.9). Catalysed by acetyl-CoA C-acetyltransferase: N7E70_006135.
- D-Glyceraldehyde 3-phosphate + Pyruvate <=> 1-Deoxy-D-xylulose 5-phosphate. Pyruvate + D-Glyceraldehyde 3-phosphate <=> 1-Deoxy-D-xylulose 5-phosphate + CO2 (R05636, EC 2.2.1.7). Catalysed by 1-deoxy-D-xylulose-5-phosphate synthase: dxs (N7E70_024070).
- 2-C-Methyl-D-erythritol 2,4-cyclodiphosphate => 1-Hydroxy-2-methyl-2-butenyl 4-diphosphate. 2-C-Methyl-D-erythritol 2,4-cyclodiphosphate + 2 Reduced ferredoxin <=> 1-Hydroxy-2-methyl-2-butenyl 4-diphosphate + H2O + 2 Oxidized ferredoxin (R08689, EC 1.17.7.1). Catalysed by (E)-4-hydroxy-3-methylbut-2-enyl-diphosphate synthase: ispG (N7E70_006080).
- 2-C-Methyl-D-erythritol 2,4-cyclodiphosphate => 1-Hydroxy-2-methyl-2-butenyl 4-diphosphate. 1-Hydroxy-2-methyl-2-butenyl 4-diphosphate + H2O + Oxidized flavodoxin <=> 2-C-Methyl-D-erythritol 2,4-cyclodiphosphate + Reduced flavodoxin (R10859, EC 1.17.7.3). Catalysed by (E)-4-hydroxy-3-methylbut-2-enyl-diphosphate synthase: ispG.
